mut-ms (babakml/FBA_perturbation): Sterol Biosynthesis
Organism: an organism or community that the file does not name
3 reactions and 4 genes.
The model file names no subsystems; reactions are grouped by the subsystem or pathway that their identifiers have in BiGG, VMH, KEGG or MetaCyc, so a group may be only a fragment of its pathway.

1. phosphomevalonate kinase, EC 2.7.4.2
   ATP + R 5 Phosphomevalonate -> ADP + R 5 Diphosphomevalonate  (cytosol)
   Genes: EF0902

2. diphosphomevalonate decarboxylase, EC 4.1.1.33
   R 5 Diphosphomevalonate + ATP -> CO2 + Isopentenyl diphosphate + Phosphate + ADP  (cytosol)
   Genes: EF0903

3. Hydroxymethylglutaryl CoA reductase, EC 1.1.1.34
   mev_R + 2 NADP+ + CoA <-> 2 NADPH + Hydroxymethylglutaryl CoA + 2 H+  (cytosol)
   Genes: EF1364 or EF1363

Genes: EF0902, EF0903, EF1364, EF1363